L-tyrosine biosynthesis II in Brevundimonas naejangsanensis
Subsystem of Brevundimonas-naejangsanensis (paromita98/RECONSTRUCTION-OF-GENOME-SCALE-METABOLIC-MODEL), a genome-scale metabolic model of Brevundimonas naejangsanensis. It holds 4 reactions and 2 genes.

1. L-arogenate:NADP+ oxidoreductase, EC 1.3.1.78
   NADP + Pretyrosine => CO2 + NADPH + L-Tyrosine  (cytosol)

2. Chorismate pyruvatemutase, EC 5.4.99.5
   Chorismate => Prephenate  (cytosol)
   Genes: NZ_CP032707_1_2955210_2953897

3. L-arogenate:2-oxoglutarate aminotransferase, EC 2.6.1.78
   Oxaloacetate + Pretyrosine <=> L-Aspartate + Prephenate  (cytosol)
   Genes: NZ_CP032707_1_2413690_2412506

4. L-arogenate:2-oxoglutarate aminotransferase, EC 2.6.1.79
   2-Oxoglutarate + Pretyrosine <=> L-Glutamate + Prephenate  (cytosol)
   Genes: NZ_CP032707_1_2413690_2412506

Genes: NZ_CP032707_1_2955210_2953897, NZ_CP032707_1_2413690_2412506